One subsystem of iGC535_modified_cobra (hicsail/COMETS-web), a genome-scale metabolic model of an organism or community that the file does not name: 9 reactions and 14 genes.
The model file names no subsystems; reactions are grouped by the subsystem or pathway that their identifiers have in BiGG, VMH, KEGG or MetaCyc, so a group may be only a fragment of its pathway.

reaction | equation | compartment | EC | gene rule | PMID
Sulfate adenyltransferase | ATP + GTP + H2O + Sulfate => Adenosine 5'-phosphosulfate + GDP + Phosphate + Diphosphate | cytosol | 2.7.7.4 | G_ALW85_RS04480 and ALW85_RS04485 | -
Serine O-acetyltransferase | Acetyl-CoA + L-Serine <=> O-Acetyl-L-serine + CoA | cytosol | 2.3.1.30 | G_ALW85_RS03030 or ALW85_RS08825 | -
Cysteine synthase | O-Acetyl-L-serine + Hydrogen sulfide => Acetate + L-Cysteine + H+ | cytosol | 2.5.1.47, 2.5.1.65 | ALW85_RS07550 | -
Cysteine Desulfhydrase | L-Cysteine + H2O => Hydrogen sulfide + Ammonium + Pyruvate | cytosol | 4.4.1.1, 4.4.1.28, 4.4.1.8 | ALW85_RS12505 | -
Alanyl aminopeptidase (cys-gly) | H2O + Cys Gly => L-Cysteine + Glycine | cytosol | 3.4.11.1, 3.4.11.2, 3.4.11.23 | G_ALW85_RS03285 or ALW85_RS02330 | -
L-cysteine sulfinic acid desulfurase | 2 H+ + 3-Sulfino-L-alanine => L-Alanine + Sulfur dioxide | cytosol | 4.1.1.12, 4.4.1.1 | ALW85_RS07570 | -
Phosphoadenylyl-sulfate reductase (thioredoxin) | Reduced thioredoxin + 3'-Phosphoadenylyl sulfate => 2 H+ + Sulfite + Oxidized thioredoxin + Adenosine 3',5'-bisphosphate | cytosol | 1.8.4.8 | G_ALW85_RS04475 and ALW85_RS05390 | -
Sulfite reductase (NADPH2) | 5 H+ + 3 NADPH + Sulfite => 3 H2O + Hydrogen sulfide + 3 NADP+ | cytosol | 1.8.1.2 | G_ALW85_RS04460 and ALW85_RS04465 | -
Phosphoadenylyl-sulfate reductase (glutaredoxin) | Glutaredoxin (reduced) + 3'-Phosphoadenylyl sulfate => 2 H+ + Sulfite + Glutaredoxin (oxidized) + Adenosine 3',5'-bisphosphate | cytosol | 1.8.4.8 | G_ALW85_RS04475 and ALW85_RS11555 | -

Genes: ALW85_RS12505, ALW85_RS07550, G_ALW85_RS04480, ALW85_RS04485, G_ALW85_RS03030, ALW85_RS08825, G_ALW85_RS03285, ALW85_RS02330, ALW85_RS07570, G_ALW85_RS04475, ALW85_RS05390, ALW85_RS11555, G_ALW85_RS04460, ALW85_RS04465

Subsystem: Cysteine Metabolism